Dioxin degradation in Arcobacter butzleri ED-1
Subsystem of Path2Models BMID000000141437, a genome-scale metabolic model of Arcobacter butzleri ED-1. It holds 2 reactions and 2 genes.
The model assigns no subsystems; reactions are grouped by the KEGG pathway of their KEGG reaction, so a group may be only a fragment of its pathway. Arrows are two-way because the pipeline did not curate directions.

reaction | equation | compartment | EC | gene rule | PMID
MNXR2997_i: 4-hydroxy-2-oxopentanoate pyruvate-lyase (acetaldehyde-forming) | pyruvate + acetaldehyde ⇌ 4-hydroxy-2-oxopentanoate | intracellular | 4.1.3.39 | ABED_1386 | -
MNXR59574_i: R03966 | (3E)-2-oxohex-3-enedioate ⇌ (3E)-2-oxohex-3-enedioate | intracellular | 5.3.2.-, 5.3.2.6 | ABED_0771 | -

Genes: ABED_1386, ABED_0771